Lysine degradation - Mycobacterium tuberculosis CAS/NITR204
KEGG pathway mtuc00310
Organism: Mycobacterium tuberculosis CAS/NITR204 (Prokaryotes > Bacteria > Actinomycetota > Mycobacterium)
The steps and any description are KEGG's general ones. This genome's genes are matched to them by orthology.
Class: Metabolism > Amino acid metabolism

[Reactions]
  Glutaryl-CoA => Crotonoyl-CoA. Glutaryl-CoA + Electron-transferring flavoprotein <=> Crotonoyl-CoA + Reduced electron-transferring flavoprotein + CO2 (R02488, EC 1.3.8.6). Catalysed by glutaryl-CoA dehydrogenase: J113_02855.
  Crotonoyl-CoA => (S)-3-Hydroxybutanoyl-CoA. (S)-3-Hydroxybutanoyl-CoA <=> Crotonoyl-CoA + H2O (R03026, EC 4.2.1.17). Catalysed by enoyl-CoA hydratase: J113_10265; 3-hydroxyacyl-CoA dehydrogenase / enoyl-CoA hydratase / 3-hydroxybutyryl-CoA epimerase: J113_06010.
  (S)-3-Hydroxybutanoyl-CoA <=> Acetoacetyl-CoA. (S)-3-Hydroxybutanoyl-CoA + NAD+ <=> Acetoacetyl-CoA + NADH + H+ (R01975, EC 1.1.1.35). Catalysed by 3-hydroxyacyl-CoA dehydrogenase / enoyl-CoA hydratase / 3-hydroxybutyryl-CoA epimerase: J113_06010.
  Acetoacetyl-CoA => Acetyl-CoA. 2 Acetyl-CoA <=> CoA + Acetoacetyl-CoA (R00238, EC 2.3.1.9). Catalysed by acetyl-CoA C-acetyltransferase: J113_01710, J113_07530, J113_12945.
  4-Trimethylammoniobutanal => 4-Trimethylammoniobutanoate. 4-Trimethylammoniobutanal + NAD+ + H2O <=> 4-Trimethylammoniobutanoate + NADH + H+ (R03283, EC 1.2.1.3). Catalysed by aldehyde dehydrogenase (NAD+): J113_01045, J113_01575, J113_05420, J113_22975.
